# Cardiolipin Biosynthesis CL(a-13:0/a-17:0/i-21:0/i-15:0) (SMP0044566, PW045470)

Organism: Homo sapiens
Category: Disease

## Description
Cardiolipin (CL) is an important component of the inner mitochondrial membrane where it constitutes about 20% of the total lipid composition. It is essential for the optimal function of numerous enzymes that are involved in mitochondrial energy metabolism. (Wikipedia) Cardiolipin biosynthesis occurs mainly in the mitochondria, but there also exists an alternative synthesis route for CDP-diacylglycerol that takes place in the endoplasmic reticulum. This second route may supplement this pathway. All membrane-localized enzymes are coloured dark green in the image. First, dihydroxyacetone phosphate (or glycerone phosphate) from glycolysis is used by the cytosolic enzyme glycerol-3-phosphate dehydrogenase [NAD(+)] to synthesize sn-glycerol 3-phosphate. Second, the mitochondrial outer membrane enzyme glycerol-3-phosphate acyltransferase esterifies an acyl-group to the sn-1 position of sn-glycerol 3-phosphate to form 1-acyl-sn-glycerol 3-phosphate (lysophosphatidic acid or LPA). Third, the enzyme 1-acyl-sn-glycerol-3-phosphate acyltransferase converts LPA into phosphatidic acid (PA or 1,2-diacyl-sn-glycerol 3-phosphate) by esterifying an acyl-group to the sn-2 position of the glycerol backbone. PA is then transferred to the inner mitochondrial membrane to continue cardiolipin synthesis. Fourth, magnesium-dependent phosphatidate cytidylyltransferase catalyzes the conversion of PA into CDP-diacylglycerol. Fifth, CDP-diacylglycerol--glycerol-3-phosphate 3-phosphatidyltransferase synthesizes phosphatidylglycerophosphate (PGP). Sixth, phosphatidylglycerophosphatase and protein-tyrosine phosphatase dephosphorylates PGP to form phosphatidylglycerol (PG). Last, cardiolipin synthase catalyzes the synthesis of cardiolipin by transferring a phosphatidyl group from a second CDP-diacylglycerol to PG. It requires a divalent metal cation cofactor. Newly synthesized cardiolipins undergo remodeling, a process carried out by the enzyme tafazzin. A mutated tafazzin gene disrupts this post-synthetic remodeling and causes Barth syndrome (BTHS), an X-linked human disease (PMID: 16973164). BTHS patients seem to lack acyl specificity and consequently, many potential cardiolipin species can exist (PMID: 16226238).

## Proteins
Phosphatidate cytidylyltransferase 2 (CDS2, O95674); Cardiolipin synthase (CRLS1, Q9UJA2); CDP-diacylglycerol--glycerol-3-phosphate 3-phosphatidyltransferase, mitochondrial (PGS1, Q32NB8); Glycerol-3-phosphate acyltransferase 1, mitochondrial (GPAM, Q9HCL2); Glycerol-3-phosphate dehydrogenase [NAD(+)], cytoplasmic (GPD1, P21695); Phosphatidylglycerophosphatase and protein-tyrosine phosphatase 1 (PTPMT1, Q8WUK0); 1-acyl-sn-glycerol-3-phosphate acyltransferase epsilon (AGPAT5, Q9NUQ2)

## Metabolites
Anteisoheptadecanoyl-CoA; Anteisotridecanoyl-CoA; CDP-DG(a-13:0/a-17:0); CDP-DG(i-21:0/i-15:0); CL(a-13:0/a-17:0/i-21:0/i-15:0); Coenzyme A; Cytidine monophosphate; Cytidine triphosphate; Dihydroxyacetone phosphate; Glycerol 3-phosphate; Hydrogen Ion; LPA(a-13:0/0:0); NAD; NADH; PA(a-13:0/a-17:0); PG(a-13:0/a-17:0); PGP(a-13:0/a-17:0); Phosphate; Pyrophosphate; Water

## Reactions and transport
1. NADH + Dihydroxyacetone phosphate + Hydrogen Ion => NAD + Glycerol 3-phosphate; catalyst: Glycerol-3-phosphate dehydrogenase [NAD(+)], cytoplasmic (GPD1)
2. Anteisotridecanoyl-CoA + Glycerol 3-phosphate => Coenzyme A + LPA(a-13:0/0:0); catalyst: Glycerol-3-phosphate acyltransferase 1, mitochondrial (GPAM)
3. Anteisoheptadecanoyl-CoA + LPA(a-13:0/0:0) => Coenzyme A + PA(a-13:0/a-17:0); catalyst: 1-acyl-sn-glycerol-3-phosphate acyltransferase epsilon (AGPAT5)
4. Cytidine triphosphate + PA(a-13:0/a-17:0) => CDP-DG(a-13:0/a-17:0) + Pyrophosphate; catalyst: Phosphatidate cytidylyltransferase 2 (CDS2); EC 2.7.7.41
5. CDP-DG(a-13:0/a-17:0) + Glycerol 3-phosphate => Cytidine monophosphate + PGP(a-13:0/a-17:0); catalyst: CDP-diacylglycerol--glycerol-3-phosphate 3-phosphatidyltransferase, mitochondrial (PGS1); EC 2.7.8.5
6. Water + PGP(a-13:0/a-17:0) => PG(a-13:0/a-17:0) + Phosphate; catalyst: Phosphatidylglycerophosphatase and protein-tyrosine phosphatase 1 (PTPMT1)
7. PG(a-13:0/a-17:0) + CDP-DG(i-21:0/i-15:0) => Cytidine monophosphate + CL(a-13:0/a-17:0/i-21:0/i-15:0); catalyst: Cardiolipin synthase (CRLS1)

## Linked pathways
Glycolysis via Dihydroxyacetone phosphate

## References
PMID 16678169, PMID 21173190, PMID 22409430, PMID 18238778, PMID 16460752, PMID 24549054, PMID 7772607, PMID 14702039, PMID 17974005